Alanine, aspartate and glutamate metabolism in Ruminococcaceae bacterium D5
Subsystem of 1520815.0 (lanl/friendlyNets), a genome-scale metabolic model of Ruminococcaceae bacterium D5. It holds 11 reactions and 23 genes.
The model file names no subsystems; reactions are grouped by the subsystem or pathway that their identifiers have in BiGG, VMH, KEGG or MetaCyc, so a group may be only a fragment of its pathway.

1. Carbon-dioxide:ammonia ligase (ADP-forming,carbamate-phosphorylating) (rxn00113_c0), EC 6.3.4.16, 6.3.4.16-
   H2O + 2 ATP + CO2 + NH3 => Carbamoylphosphate + 2 ADP + Phosphate + 3 H+  (cytosol)
   Genes: SFJ48673.1

2. L-Asparagine amidohydrolase (rxn00342_c0), EC 3.5.1.1, 3.5.1.38
   L-Asparagine + H2O => NH3 + L-Aspartate  (cytosol)
   Genes: SFI61647.1

3. aspartate racemase (rxn00348_c0), EC 5.1.1.13
   L-Aspartate <=> D-Aspartate  (cytosol)
   Genes: SFI88490.1

4. L-Aspartate:2-oxoglutarate aminotransferase (rxn00260_c0), EC 2.6.1.1
   2-Oxoglutarate + L-Aspartate <=> L-Glutamate + Oxaloacetate  (cytosol)
   Genes: SFI89039.1 or SFJ50584.1 or SFJ28091.1 or SFI50639.1 or SFJ17018.1 or SFJ64179.1 or SFJ48452.1

5. L-glutamine:D-fructose-6-phosphate isomerase (deaminating) (rxn00555_c0), EC 2.6.1.16
   L-Glutamine + D-fructose-6-phosphate <=> L-Glutamate + D-Glucosamine phosphate  (cytosol)
   Genes: SFJ54111.1

6. L-Glutamate:ammonia ligase (ADP-forming) (rxn00187_c0), EC 6.3.1.2
   ATP + NH3 + L-Glutamate => ADP + Phosphate + L-Glutamine + H+  (cytosol)
   Genes: SFI61720.1 or SFJ48551.1 or SFJ48586.1

7. L-Glutamine amidohydrolase (rxn00189_c0), EC 3.5.1.2, 3.5.1.38, 6.3.5.4
   H2O + L-Glutamine => NH3 + L-Glutamate  (cytosol)
   Genes: SFJ20785.1 or SFJ12738.1 or SFJ12687.1 or SFJ56428.1 or SFI53230.1

8. L-Glutamate:NADP+ oxidoreductase (deaminating) (rxn00184_c0), EC 1.4.1.3, 1.4.1.4
   H2O + NADP + L-Glutamate <=> NADPH + NH3 + 2-Oxoglutarate + H+  (cytosol)
   Genes: SFI46240.1 or SFJ34820.1

9. L-glutamine:D-fructose-6-phosphate isomerase (deaminating) (rxn15064_c0), EC 2.6.1.16
   6-O-phosphonato-beta-D-fructofuranose + L-Glutamine => L-Glutamate + D-Glucosamine phosphate  (cytosol)

10. L-Citrulline:L-aspartate ligase (AMP-forming) (rxn01434_c0), EC 6.3.4.5
   Citrulline + ATP + L-Aspartate => PPi + AMP + 2 H+ + L-Argininosuccinate  (cytosol)
   Genes: SFI46371.1

11. 2-(Nomega-L-arginino)succinate arginine-lyase (fumarate-forming) (rxn00802_c0), EC 4.3.2.1
   L-Argininosuccinate <=> L-Arginine + Fumarate  (cytosol)
   Genes: SFI46397.1

Genes: SFI46397.1, SFJ54111.1, SFI88490.1, SFI61720.1, SFJ48551.1, SFJ48586.1, SFJ48673.1, SFJ20785.1, SFJ12738.1, SFJ12687.1, SFJ56428.1, SFI53230.1, SFI46240.1, SFJ34820.1, SFI89039.1, SFJ50584.1, SFJ28091.1, SFI50639.1, SFJ17018.1, SFJ64179.1, SFJ48452.1, SFI46371.1, SFI61647.1